GFM_MEintmetabat2729_SEED_model (celawson87/reverseEcology): Amino sugar and nucleotide sugar metabolism
Organism: an organism or community that the file does not name
5 reactions and 6 genes.
The model file names no subsystems; reactions are grouped by the subsystem or pathway that their identifiers have in BiGG, VMH, KEGG or MetaCyc, so a group may be only a fragment of its pathway.

- Phosphoenolpyruvate + UDP-N-acetylglucosamine <=> UDP-N-acetylglucosamine enolpyruvate + H+ + Phosphate in the cytosol_0. Phosphoenolpyruvate:UDP-N-acetyl-D-glucosamine (EC 2.5.1.7), encoded by kb|g.236111.CDS.871.
- UDP-MurNAc + NADP <=> UDP-N-acetylglucosamine enolpyruvate + H+ + NADPH in the cytosol_0. UDP-N-acetylmuramate:NADP+ oxidoreductase (EC 1.1.1.158), encoded by kb|g.236111.CDS.726.
- UDP-N-acetylglucosamine <=> UDP-N-acetyl-D-galactosamine in the cytosol_0. UDP-N-acetyl-D-glucosamine 4-epimerase (EC 5.1.3.7), encoded by kb|g.236111.CDS.1576 or kb|g.236111.CDS.133.
- D-Glucosamine1-phosphate <=> D-Glucosamine phosphate in the cytosol_0. D-Glucosamine 1-phosphate 1,6-phosphomutase (EC 5.4.2.2), encoded by kb|g.236111.CDS.15.
- H2O + N-Acetyl-D-glucosamine 6-phosphate <=> Acetate + D-Glucosamine phosphate in the cytosol_0. N-Acetyl-D-glucosamine-6-phosphate amidohydrolase (EC 3.5.1.25), encoded by kb|g.236111.CDS.1554.

Genes: kb|g.236111.CDS.871, kb|g.236111.CDS.1576, kb|g.236111.CDS.133, kb|g.236111.CDS.15, kb|g.236111.CDS.1554, kb|g.236111.CDS.726